Tryptophan metabolism in Lactiplantibacillus plantarum
Subsystem of Lactobacillus plantarum strain Nizo2264 (Tjmoutinho/Lactobacillus), a genome-scale metabolic model of Lactiplantibacillus plantarum. It holds 3 reactions and 2 genes.
The model file names no subsystems; reactions are grouped by the subsystem or pathway that their identifiers have in BiGG, VMH, KEGG or MetaCyc, so a group may be only a fragment of its pathway.

1. rxn03366 (rxn03366_c), EC 1.2.1.-
   H2O + NADP + 5-(2'-Formylethyl)-4,6-dihydroxypicolinate <=> NADPH + 2 H+ + 5-(2'-Carboxyethyl)-4,6-dihydroxypicolinate  (cytosol)
   Genes: 1590_._238_._peg_._2076

2. rxn03365 (rxn03365_c), EC 1.2.1.-
   H2O + NAD + 5-(2'-Formylethyl)-4,6-dihydroxypicolinate <=> NADH + 2 H+ + 5-(2'-Carboxyethyl)-4,6-dihydroxypicolinate  (cytosol)
   Genes: 1590_._238_._peg_._2076

3. Indole-3-acetamide amidohydrolase (rxn02222_c), EC 3.5.1.4
   H2O + Indole-3-acetamide => NH3 + Indoleacetate  (cytosol)
   Genes: 1590_._238_._peg_._2565

Genes: 1590_._238_._peg_._2076, 1590_._238_._peg_._2565